One subsystem of Path2Models BMID000000141459, a genome-scale metabolic model of Escherichia coli O111:H- (strain 11128 / EHEC): 31 reactions and 74 genes.
The model assigns no subsystems; reactions are grouped by the KEGG pathway of their KEGG reaction, so a group may be only a fragment of its pathway. Arrows are two-way because the pipeline did not curate directions.

1. D-fructose-1,6-bisphosphate D-glyceraldehyde-3-phosphate-lyase (glycerone-phosphate-forming), EC 4.1.2.13
   D-fructofuranose 1,6-bisphosphate(4-) <-> D-glyceraldehyde 3-phosphate + glycerone phosphate  (intracellular)
   Genes: ECO111_2813 or ECO111_3661 or MetaCyc_GJCW_1968_MONOMER or MetaCyc_GJCW_2906_MONOMER or MetaCyc_GJCW_3792_MONOMER or MetaCyc_GJCW_4875_MONOMER

2. ATP:glycerone phosphotransferase, EC 2.7.1.29
   H(+) + ADP + glycerone phosphate <-> ATP + glycerone  (intracellular)
   Genes: ECO111_1528 or ECO111_1529

3. ATP:D-fructose-6-phosphate 1-phosphotransferase, EC 2.7.1.11
   H(+) + D-fructofuranose 1,6-bisphosphate(4-) + ADP <-> ATP + beta-D-fructofuranose 6-phosphate(2-)  (intracellular)
   Genes: ECO111_2233 or ECO111_4739 or ECO111_4748 or ECO111_5117 or MetaCyc_GJCW_2296_MONOMER or MetaCyc_GJCW_4913_MONOMER

4. D-Fructose-1,6-bisphosphate 1-phosphohydrolase, EC 3.1.3.11
   H2O + D-fructofuranose 1,6-bisphosphate(4-) <-> beta-D-fructofuranose 6-phosphate(2-) + phosphate  (intracellular)
   Genes: ECO111_4748 or ECO111_5117 or ECO111_2233 or ECO111_4739 or MetaCyc_GJCW_4922_MONOMER or MetaCyc_GJCW_5314_MONOMER

5. 3-Phosphoserine:2-oxoglutarate aminotransferase, EC 2.6.1.52
   2-oxoglutarate + O-phospho-L-serine <-> 3-phospho-hydroxypyruvate + L-glutamate  (intracellular)
   Genes: ECO111_0975 or MetaCyc_GJCW_1006_MONOMER

6. 3-Phospho-D-glycerate:NAD+ 2-oxidoreductase, EC 1.1.1.95
   H(+) + NADH(2-) + 3-phospho-hydroxypyruvate <-> 3-phospho-D-glycerate + NAD(+)  (intracellular)
   Genes: ECO111_3539 or ECO111_3650 or MetaCyc_GJCW_3781_MONOMER

7. 2-Phospho-D-glycerate 2,3-phosphomutase, EC 5.4.2.1, 5.4.2.4
   3-phospho-D-glycerate <-> 2-phospho-D-glycerate  (intracellular)
   Genes: ECO111_0765 or ECO111_4437 or ECO111_5256 or MetaCyc_GJCW_793_MONOMER or MetaCyc_GJCW_4591_MONOMER or MetaCyc_GJCW_5457_MONOMER

8. 2-phospho-D-glycerate hydro-lyase (phosphoenolpyruvate-forming), EC 4.2.1.11
   H2O + phosphoenolpyruvate <-> 2-phospho-D-glycerate  (intracellular)
   Genes: ECO111_3503 or MetaCyc_GJCW_3622_MONOMER

9. ATP:(R)-glycerate 2-phosphotransferase, EC 2.7.1.165, 2.7.1.31
   H(+) + 2-phospho-D-glycerate + ADP <-> D-glycerate + ATP  (intracellular)
   Genes: MetaCyc_GJCW_558_MONOMER or MetaCyc_GJCW_4084_MONOMER

10. D-Glycerate:NAD+ 2-oxidoreductase, EC 1.1.1.26, 1.1.1.29, 1.1.1.79, 1.1.1.81
   H(+) + NADH(2-) + 3-hydroxypyruvate <-> D-glycerate + NAD(+)  (intracellular)
   Genes: ECO111_1310

11. (S)-malate:NAD+ oxidoreductase, EC 1.1.1.299, 1.1.1.37, 1.1.1.38
   H(+) + NADH(2-) + oxaloacetate <-> NAD(+) + (S)-malate  (intracellular)
   Genes: ECO111_4056

12. (S)-Malate:CoA ligase (ADP-forming), EC 6.2.1.9
   CoA + ATP + (S)-malate <-> (S)-malyl-CoA + ADP + phosphate  (intracellular)
   Genes: MetaCyc_GJCW_765_MONOMER

13. (3S)-3-carboxy-3-hydroxypropanoyl-CoA glyoxylate-lyase (acetyl-CoA-forming), EC 4.1.3.24
   acetyl-CoA(4-) + glyoxylate <-> (S)-malyl-CoA  (intracellular)

14. Formate:NAD+ oxidoreductase, EC 1.2.1.2
   formate + NAD(+) <-> NADH(2-) + CO(2)  (intracellular)
   Genes: ECO111_1864 or ECO111_1865 or ECO111_1866 or ECO111_4715 or ECO111_4716 or ECO111_4717 or ECO111_4955 or MetaCyc_GJCW_3559_MONOMER

15. phosphate:oxaloacetate carboxy-lyase (adding phosphate;phosphoenolpyruvate-forming), EC 4.1.1.31
   H(+) + oxaloacetate + phosphate <-> CO(2) + H2O + phosphoenolpyruvate  (intracellular)
   Genes: ECO111_4781 or ECO111_4212

16. pyruvate:ferredoxin 2-oxidoreductase (CoA-acetylating), EC 1.2.7.-, 1.2.7.1
   H(+) + CO(2) + reduced ferredoxin + acetyl-CoA(4-) <-> CoA + oxidized ferredoxin + pyruvate  (intracellular)
   Genes: ECO111_0115 or ECO111_0116 or ECO111_0117 or ECO111_0891 or ECO111_0971 or ECO111_3938 or ECO111_4776 or ECO111_1770

17. ATP:pyruvate,water phosphotransferase, EC 2.7.9.2
   H2O + pyruvate + ATP <-> 2 H(+) + AMP + phosphoenolpyruvate + phosphate  (intracellular)
   Genes: ECO111_2172 or ECO111_2145 or ECO111_2362 or MetaCyc_GJCW_2235_MONOMER

18. formate:NADP+ oxidoreductase, EC 1.2.1.2, 1.2.1.43
   formate + NADP(+) <-> CO(2) + NADPH  (intracellular)
   Genes: ECO111_1864 or ECO111_1865 or ECO111_1866 or ECO111_4715 or ECO111_4716 or ECO111_4717 or ECO111_4955

19. S-(hydroxymethyl)glutathione dehydrogenase, EC 1.-.-.-, 1.1.1.284
   H(+) + NADH(2-) + S-formylglutathionate(1-) <-> S-(hydroxymethyl)glutathione(1-) + NAD(+)  (intracellular)
   Genes: ECO111_0392

20. S-(hydroxymethyl)glutathione synthase, EC 4.4.1.22
   formaldehyde + glutathione <-> S-(hydroxymethyl)glutathione(1-)  (intracellular)

21. methanol:NAD+ oxidoreductase, EC 1.1.1.244
   H(+) + NADH(2-) + formaldehyde <-> methanol + NAD(+)  (intracellular)
   Genes: ECO111_2243 or ECO111_4768

22. Methanol:oxygen oxidereductase, EC 1.1.3.13
   hydrogen peroxide + formaldehyde <-> methanol + dioxygen  (intracellular)
   Genes: ECO111_2243 or ECO111_4768

23. methanol:ferricytochrome-c oxidoreductase, EC 1.1.2.7
   2 H(+) + 2 ferrocytochrome c + formaldehyde <-> methanol + 2 ferricytochrome c  (intracellular)
   Genes: ECO111_2243 or ECO111_4768

24. O-phospho-L-serine phosphohydrolase, EC 3.1.3.2, 3.1.3.26, 3.1.3.3, 3.1.3.8
   H2O + O-phospho-L-serine <-> L-serine + phosphate  (intracellular)
   Genes: ECO111_5249 or MetaCyc_GJCW_5450_MONOMER

25. 5,10-Methylenetetrahydrofolate:glycine hydroxymethyltransferase, EC 2.1.2.1
   (6R)-5,10-methylenetetrahydrofolate + H2O + glycine <-> L-serine + (6S)-5,6,7,8-tetrahydrofolate  (intracellular)
   Genes: ECO111_3277 or ECO111_3643 or MetaCyc_GJCW_3381_MONOMER

26. 5,10-methylenetetrahydromethanopterin:glycine hydroxymethyltransferase, EC 2.1.2.-, 2.1.2.1
   H2O + glycine + 5,10-methylenetetrahydromethanopterin(3-) <-> L-serine + 5,6,7,8-tetrahydromethanopterin(3-)  (intracellular)
   Genes: ECO111_3277

27. L-Serine:glyoxylate aminotransferase, EC 2.6.1.45
   L-serine + glyoxylate <-> glycine + 3-hydroxypyruvate  (intracellular)
   Genes: ECO111_3277

28. acetyl-CoA:phosphate acetyltransferase, EC 2.3.1.8
   CoA + acetyl phosphate(2-) <-> acetyl-CoA(4-) + phosphate  (intracellular)
   Genes: ECO111_3045 or ECO111_3178 or MetaCyc_GJCW_3140_MONOMER or MetaCyc_GJCW_3280_MONOMER or MetaCyc_GJCW_3285_MONOMER

29. Acetate:CoA ligase (AMP-forming), EC 6.2.1.1
   diphosphate(3-) + AMP + acetyl-CoA(4-) <-> CoA + acetate + ATP  (intracellular)
   Genes: ECO111_4945

30. ATP:acetate phosphotransferase, EC 2.7.2.1, 2.7.2.15
   acetyl phosphate(2-) + ADP <-> acetate + ATP  (intracellular)
   Genes: ECO111_3044 or MetaCyc_GJCW_3139_MONOMER

31. S-Formylglutathione hydrolase, EC 3.1.2.12
   H2O + S-formylglutathionate(1-) <-> H(+) + formate + glutathione  (intracellular)
   Genes: ECO111_0391 or ECO111_2871

Genes: ECO111_2813, ECO111_3661, MetaCyc_GJCW_1968_MONOMER, MetaCyc_GJCW_2906_MONOMER, MetaCyc_GJCW_3792_MONOMER, MetaCyc_GJCW_4875_MONOMER, ECO111_3503, MetaCyc_GJCW_3622_MONOMER, ECO111_0765, ECO111_4437, ECO111_5256, MetaCyc_GJCW_793_MONOMER, MetaCyc_GJCW_4591_MONOMER, MetaCyc_GJCW_5457_MONOMER, ECO111_2233, ECO111_4739, ECO111_4748, ECO111_5117, MetaCyc_GJCW_2296_MONOMER, MetaCyc_GJCW_4913_MONOMER, MetaCyc_GJCW_4922_MONOMER, MetaCyc_GJCW_5314_MONOMER, ECO111_4945, ECO111_4056, ECO111_3539, ECO111_3650, MetaCyc_GJCW_3781_MONOMER, ECO111_0975, MetaCyc_GJCW_1006_MONOMER, ECO111_5249, MetaCyc_GJCW_5450_MONOMER, ECO111_3277, ECO111_3643, MetaCyc_GJCW_3381_MONOMER, ECO111_1310, ECO111_3045, ECO111_3178, MetaCyc_GJCW_3140_MONOMER, MetaCyc_GJCW_3280_MONOMER, MetaCyc_GJCW_3285_MONOMER, ECO111_3044, MetaCyc_GJCW_3139_MONOMER, ECO111_1528, ECO111_1529, ECO111_4781, ECO111_4212, ECO111_2172, ECO111_2145, ECO111_2362, MetaCyc_GJCW_2235_MONOMER, ECO111_1864, ECO111_1865, ECO111_1866, ECO111_4715, ECO111_4716, ECO111_4717, ECO111_4955, MetaCyc_GJCW_3559_MONOMER, ECO111_0391, ECO111_2871, ECO111_0392, ECO111_2243, ECO111_4768, ECO111_0115, ECO111_0116, ECO111_0117, ECO111_0891, ECO111_0971, ECO111_3938, ECO111_4776, ECO111_1770, MetaCyc_GJCW_765_MONOMER, MetaCyc_GJCW_558_MONOMER, MetaCyc_GJCW_4084_MONOMER

Subsystem: Methane metabolism